Lactobacillus plantarum ZJ316 (Tjmoutinho/Lactobacillus): Streptomycin biosynthesis
Organism: Lactiplantibacillus plantarum ZJ316
4 reactions and 6 genes.
The model file names no subsystems; reactions are grouped by the subsystem or pathway that their identifiers have in BiGG, VMH, KEGG or MetaCyc, so a group may be only a fragment of its pathway.

1. dTDPglucose 4,6-hydro-lyase (rxn01997_c), EC 4.2.1.46
   dTDPglucose → H2O + dTDP-4-oxo-6-deoxy-D-glucose  (cytosol)
   Genes: 1284663_._3_._peg_._1199 or 1284663_._3_._peg_._1200

2. 1D-myo-Inositol 3-phosphate phosphohydrolase (rxn00883_c), EC 3.1.3.25
   H2O + Inositol 3-phosphate → Phosphate + L-Inositol  (cytosol)
   Genes: 1284663_._3_._peg_._2118

3. ATP:streptomycin 6-phosphotransferase (rxn01593_c), EC 2.7.1.72
   ATP + Streptomycin ⇌ ADP + Streptomycin 6-phosphate  (cytosol)
   Genes: 1284663_._3_._peg_._1047 or 1284663_._3_._peg_._1324

4. ATP:D-glucose 6-phosphotransferase (rxn00216_c), EC 2.7.1.1, 2.7.1.2
   ATP + D-Glucose ⇌ ADP + H+ + D-glucose-6-phosphate  (cytosol)
   Genes: 1284663_._3_._peg_._1548